One subsystem of AGORA2 Blautia nov ERR2230110, a genome-scale metabolic model of Blautia nov ERR2230110, version 2.01: 10 reactions and 11 genes.

reaction | equation | compartment | EC | gene rule | PMID
3,4-Dihydroxy-2-butanone-4-phosphate synthase | D-ribulose 5-phosphate(2-) => 3,4-dihydroxy-2-butanone 4-phosphate + Formate + H+ | cytosol | 4.1.99.12 | ERR2230110.contigs.RAST.CDS.100 and ERR2230110.contigs.RAST.CDS.100 | -
riboflavin synthase | 4-(1-D-Ribitylamino)-5-aminouracil + 3,4-dihydroxy-2-butanone 4-phosphate => 6,7-Dimethyl-8-(1-D-ribityl)lumazine + 2 H2O + phosphate | cytosol | 2.5.1.9 | ERR2230110.contigs.RAST.CDS.101 | -
riboflavin synthase | 2 6,7-Dimethyl-8-(1-D-ribityl)lumazine => 4-(1-D-Ribitylamino)-5-aminouracil + Riboflavin | cytosol | 2.5.1.9 | ERR2230110.contigs.RAST.CDS.99 | -
Riboflavin Kinase | ATP + Riboflavin => ADP + FMN + H+ | cytosol | 2.7.1.26 | ERR2230110.contigs.RAST.CDS.2016 and ERR2230110.contigs.RAST.CDS.2016 | -
FMN Adenylyltransferase | ATP + FMN + H+ => FAD + Diphosphate | cytosol | 2.7.7.2 | ERR2230110.contigs.RAST.CDS.2016 and ERR2230110.contigs.RAST.CDS.2016 | -
GTP cyclohydrolase II | GTP + 3 H2O => 2,5-Diamino-6-hydroxy-4-(5-phosphoribosylamino)-pyrimidine + Formate + 2 H+ + Diphosphate | cytosol | 3.5.4.25 | ERR2230110.contigs.RAST.CDS.100 | -
diaminohydroxyphosphoribosylaminopyrimidine deaminase | 2,5-Diamino-6-hydroxy-4-(5-phosphoribosylamino)-pyrimidine + H2O + H+ => 5-Amino-6-(5-phosphoribosylamino)uracil + Ammonium | cytosol | 3.5.4.26 | ERR2230110.contigs.RAST.CDS.98 and ERR2230110.contigs.RAST.CDS.98 | -
5-amino-6-(5-phosphoribosylamino)uracil reductase | 5-Amino-6-(5-phosphoribosylamino)uracil + H+ + NADPH => 5-Amino-6-(5-phosphoribitylamino)uracil + NADP+ | cytosol | 1.1.1.193 | ERR2230110.contigs.RAST.CDS.98 | -
GTP diphosphokinase | ATP + GTP => AMP + Guanosine 3-diphosphate 5-triphosphate + H+ | cytosol | 2.7.6.5 | ERR2230110.contigs.RAST.CDS.1426 or (ERR2230110.contigs.RAST.CDS.3276 or ERR2230110.contigs.RAST.CDS.983) | -
5-Nucleotidase (dTMP) | H2O + NMN => phosphate + N-Ribosylnicotinamide | cytosol | 3.1.3.35, 3.1.3.5, 3.1.3.89 | ERR2230110.contigs.RAST.CDS.1798 or ERR2230110.contigs.RAST.CDS.2819 or ERR2230110.contigs.RAST.CDS.2818 | -

Genes: ERR2230110.contigs.RAST.CDS.98, ERR2230110.contigs.RAST.CDS.100, ERR2230110.contigs.RAST.CDS.2016, ERR2230110.contigs.RAST.CDS.1426, ERR2230110.contigs.RAST.CDS.3276, ERR2230110.contigs.RAST.CDS.983, ERR2230110.contigs.RAST.CDS.1798, ERR2230110.contigs.RAST.CDS.2819, ERR2230110.contigs.RAST.CDS.2818, ERR2230110.contigs.RAST.CDS.101, ERR2230110.contigs.RAST.CDS.99

Subsystem: Vitamin B2 metabolism